Lysine metabolism in Klebsiella pneumoniae subsp pneumoniae KPNIH2
Subsystem of AGORA2 Klebsiella pneumoniae subsp pneumoniae KPNIH2, a genome-scale metabolic model of Klebsiella pneumoniae subsp pneumoniae KPNIH2, version 2.01. It holds 23 reactions and 31 genes.
Reactions are grouped by the subsystem they have in other AGORA2 strains.

reaction | equation | compartment | EC | gene rule | PMID
2OXOADOX: 2-oxodipate:lipoamide 2-oxidoreductase(decarboxylating and acceptor-succinylating) | 2-oxoadipate(2-) + CoA + NAD+ → CO2 + glutaryl-CoA(5-) + NADH | cytoplasm | - | WP_004151782.1 | -
ACCOALYS2: Lysine biosynthesis AAA pathway 2/AcetylCoA to Lysine | N2-Acetyl-L-aminoadipyl-delta-phosphate + NADPH → N2-Acetyl-L-aminoadipate semialdehyde + NADP+ + phosphate | cytoplasm | - | KPNIH2_RS19395 or KPNIH2_RS09065 or WP_002913227.1 or WP_002920570.1 or WP_002905425.1 | -
CELYSOR: N2-(D-1-carboxylethyl)-L-lysine:NADP+ oxidoreductase (L-lysine-forming) | H2O + Lysopine + NADP+ ⇌ H+ + L-lysine + NADPH + Pyruvate | cytoplasm | - | KPNIH2_RS22095 or WP_002890227.1 | -
LYS6OR: L-Lysine:NAD+ 6-oxidoreductase (deaminating) | H2O + L-lysine + NAD+ ⇌ L-allysine + H+ + NADH + Ammonium | cytoplasm | - | KPNIH2_RS20025 | -
LYSAM: Lysine 2,3-aminomutase (EC 5.4.3.2) | L-lysine ⇌ (3S)-3,6-Diaminohexanoate | cytoplasm | 5.4.3.2 | KPNIH2_RS12245 | -
LYSDC: lysine decarboxylase | H+ + L-lysine → 1,5-Diaminopentane + CO2 | cytoplasm | 4.1.1.18 | WP_002916576.1 or KPNIH2_RS10280 or KPNIH2_RS08070 | -
DAPAT: Cadaverine aminotranferase | 1,5-Diaminopentane + 2-Oxoglutarate → L-glutamate + H2O + H+ + Piperideine | cytoplasm | - | - | -
APTNAT: 5-aminopentanoate:2-oxoglutarate aminotransferase | 5-Aminopentanoate + 2-Oxoglutarate ⇌ L-glutamate + 5-Oxopentanoate | cytoplasm | 2.6.1.48 | - | -
SDPTA: succinyldiaminopimelate transaminase | 2-Oxoglutarate + N-Succinyl-LL-2,6-diaminoheptanedioate ⇌ L-glutamate + N-Succinyl-2-L-amino-6-oxoheptanedioate | cytoplasm | 2.6.1.17 | 1087441.3.1640_8.peg | -
OXPTNDH: glutarate-semialdehyde:NAD+ oxidoreductase | H2O + NAD+ + 5-Oxopentanoate ⇌ Glutarate + 2 H+ + NADH | cytoplasm | 1.2.1.20 | - | -
GLCOAS: glutaryl-CoA synthetase | ATP + CoA + Glutarate → ADP + glutaryl-CoA(5-) + phosphate | cytoplasm | 6.2.1.6 | - | -
PPRDNDH: Piperideine dehydrogenase | 2 H2O + NAD+ + Piperideine → 5-Aminopentanoate + H+ + NADH | cytoplasm | 1.5.1 | - | -
LYSR: Lysine racemase | L-lysine ⇌ D-lysine | cytoplasm | - | KPNIH2_RS05630 or KPNIH2_RS26745 | -
DAHAM: D-2,6-Diaminohexanoic acid 5,6-aminomutase | D-lysine ⇌ 2,5-Diaminohexanoate | cytoplasm | - | WP_002889272.1 | -
4HTHDS: 4-hydroxy-tetrahydrodipicolinate synthase | L-Aspartate 4-semialdehyde + Pyruvate ⇌ 4-hydroxy-tetrahydrodipicolinate + H2O + H+ | cytoplasm | - | 1087441.3.1921.peg or 1087441.3.2585.peg or 1087441.3.312.peg | -
4HTHDR: 4-hydroxy-tetrahydrodipicolinate reductase | 4-hydroxy-tetrahydrodipicolinate + H+ + NADH ⇌ H2O + NAD+ + 2,3,4,5-Tetrahydrodipicolinate | cytoplasm | - | 1087441.3.2664.peg | -
THDPS: tetrahydrodipicolinate succinylase | H2O + Succinyl-CoA + 2,3,4,5-Tetrahydrodipicolinate → CoA + N-Succinyl-2-L-amino-6-oxoheptanedioate | cytoplasm | 2.3.1.117 | 1087441.3.4007.peg | -
DAPDA: N-acetyl-L,L-diaminopimelate deacetylase | H2O + N6-Acetyl-LL-2,6-diaminoheptanedioate ⇌ LL-2,6-Diaminoheptanedioate + Acetate | cytoplasm | 3.5.1.47 | 1087441.3.4471_17.peg | -
DAPE: diaminopimelate epimerase | LL-2,6-Diaminoheptanedioate ⇌ meso-2,6-Diaminoheptanedioate | cytoplasm | 5.1.1.7 | WP_002883394.1 or KPNIH2_RS05790 | -
DAPDC: diaminopimelate decarboxylase | meso-2,6-Diaminoheptanedioate + H+ → CO2 + L-lysine | cytoplasm | 4.1.1.20 | 1087441.3.1557_22.peg or 1087441.3.4257_22.peg or 1087441.3.4481_22.peg or 1087441.3.91_21.peg | -
HMR_6975: HMR 6975 | S-Adenosyl-L-methionine + Peptidyl-L-lysine → Protein N6-Methyl-L-Lysine + S-Adenosyl-L-homocysteine | cytoplasm | 2.1.1.43 | KPNIH2_RS27145 | -
HMR_6976: S-Adenosyl-L-Methionine:Cytochrome-C-L-Lysine N6-Methyltransferase | Protein N6-Methyl-L-Lysine + S-Adenosyl-L-methionine → Protein N6,N6-dimethyl-L-lysine + S-Adenosyl-L-homocysteine | cytoplasm | 2.1.1.43 | KPNIH2_RS27145 | -
SDPDS: succinyl-diaminopimelate desuccinylase | H2O + N-Succinyl-LL-2,6-diaminoheptanedioate → LL-2,6-Diaminoheptanedioate + Succinate | cytoplasm | 3.5.1.18 | 1087441.3.305.peg | -